Butanoate metabolism - Brucella melitensis M28
KEGG pathway bmz00650
Organism: Brucella melitensis M28 (Prokaryotes > Bacteria > Alphaproteobacteria > Brucella)
Genes are placed on KEGG's reference pathway by orthology. The organism may not use every step.
Only part of this genome's gene assignments is listed here.
Class: Metabolism > Carbohydrate metabolism

## Ketone body biosynthesis, acetyl-CoA => acetoacetate/3-hydroxybutyrate/acetone (module M00088, partly present)
1) Acetyl-CoA <=> Acetoacetyl-CoA. 2 Acetyl-CoA <=> CoA + Acetoacetyl-CoA (R00238, EC 2.3.1.9). Catalysed by acetyl-CoA C-acetyltransferase: BM28_A1767, BM28_B0425, BM28_B0762.
2) Acetoacetyl-CoA + Acetyl-CoA => (S)-3-Hydroxy-3-methylglutaryl-CoA. Reaction R01978.
3) (S)-3-Hydroxy-3-methylglutaryl-CoA => Acetoacetate + Acetyl-CoA. (S)-3-Hydroxy-3-methylglutaryl-CoA <=> Acetyl-CoA + Acetoacetate (R01360, EC 4.1.3.4). Catalysed by hydroxymethylglutaryl-CoA lyase: BM28_A0016.
4) Acetoacetate <=> (R)-3-Hydroxybutanoate. (R)-3-Hydroxybutanoate + NAD+ <=> Acetoacetate + NADH + H+ (R01361, EC 1.1.1.30). Catalysed by 3-hydroxybutyrate dehydrogenase: BM28_A1774.
5) From the product of step 3: Acetoacetate => Acetone. Reaction R01366.

## GABA (gamma-Aminobutyrate) shunt (module M00027, partly present)
1) L-Glutamate => 4-Aminobutanoate. L-Glutamate <=> 4-Aminobutanoate + CO2 (R00261, EC 4.1.1.15). Catalysed by glutamate decarboxylase: gadB (BM28_B0328).
2) 4-Aminobutanoate <=> Succinate semialdehyde. 4-Aminobutanoate + Pyruvate <=> Succinate semialdehyde + L-Alanine (R10178, EC 2.6.1.96). Catalysed by 4-aminobutyrate---pyruvate transaminase: BM28_A0203.
3) Succinate semialdehyde => Succinate. Reaction R00713 or R00714.

## Further reactions
  Acetoacetate => Acetoacetyl-CoA. ATP + Acetoacetate + CoA <=> AMP + Diphosphate + Acetoacetyl-CoA (R01357, EC 6.2.1.16). Catalysed by acetoacetyl-CoA synthetase: BM28_A0022.
  Succinate <=> Fumarate. Quinone + Succinate <=> Hydroquinone + Fumarate (R02164, EC 1.3.5.1). Catalysed by succinate dehydrogenase flavoprotein subunit: sdhA (BM28_A1892); succinate dehydrogenase iron-sulfur subunit: sdhB (BM28_A1891); succinate dehydrogenase cytochrome b subunit: sdhC (BM28_A1894); succinate dehydrogenase membrane anchor subunit: sdhD (BM28_A1893).
  Pyruvate => (S)-2-Acetolactate. (S)-2-Acetolactate + CO2 <=> 2 Pyruvate (R00226, EC 2.2.1.6). Catalysed by acetolactate synthase I/II/III large subunit: ilvB (BM28_A1400), BM28_B0915; acetolactate synthase I/III small subunit: ilvN (BM28_A1399).
  Butanoyl-CoA => Crotonoyl-CoA. Butanoyl-CoA + FAD <=> FADH2 + Crotonoyl-CoA (R01175, EC 1.3.8.1). Catalysed by butyryl-CoA dehydrogenase: BM28_B0424.
  Crotonoyl-CoA <=> (S)-3-Hydroxybutanoyl-CoA. (S)-3-Hydroxybutanoyl-CoA <=> Crotonoyl-CoA + H2O (R03026, EC 4.2.1.17). Catalysed by enoyl-CoA hydratase: BM28_A2172, BM28_B0216, BM28_B1081; 3-hydroxyacyl-CoA dehydrogenase / enoyl-CoA hydratase / 3-hydroxybutyryl-CoA epimerase: BM28_B0761.
  (S)-3-Hydroxybutanoyl-CoA <=> Acetoacetyl-CoA. (S)-3-Hydroxybutanoyl-CoA + NAD+ <=> Acetoacetyl-CoA + NADH + H+ (R01975, EC 1.1.1.35). Catalysed by 3-hydroxyacyl-CoA dehydrogenase / enoyl-CoA hydratase / 3-hydroxybutyryl-CoA epimerase: BM28_B0761.
  (S)-3-Hydroxybutanoyl-CoA <=> Acetoacetyl-CoA. (S)-3-Hydroxybutanoyl-CoA + NADP+ <=> Acetoacetyl-CoA + NADPH + H+ (R01976, EC 1.1.1.157). Catalysed by 3-hydroxybutyryl-CoA dehydrogenase: BM28_A1957, BM28_B0217.
  (S)-3-Hydroxybutanoyl-CoA <=> (R)-3-Hydroxybutanoyl-CoA (R03276, EC 5.1.2.3). Catalysed by 3-hydroxyacyl-CoA dehydrogenase / enoyl-CoA hydratase / 3-hydroxybutyryl-CoA epimerase: BM28_B0761.
  Succinyl-CoA <=> Succinate. Succinyl-CoA + Acetate <=> Acetyl-CoA + Succinate (R10343, EC 2.8.3.18). Catalysed by succinyl-CoA:acetate CoA-transferase: BM28_A1068.
